Terpenoid backbone biosynthesis in an organism or community that the file does not name
Subsystem of Model Exported from COBRA Toolbox (jensenlab/BacterAI), a genome-scale metabolic model of an organism or community that the file does not name. It holds 9 reactions and 7 genes.
The model file names no subsystems; reactions are grouped by the subsystem or pathway that their identifiers have in BiGG, VMH, KEGG or MetaCyc, so a group may be only a fragment of its pathway.

reaction | equation | compartment | EC | gene rule | PMID
(R)-Mevalonate:NAD+ oxidoreductase (CoA-acetylating) | 2 NADH + 2 H+ + Hydroxymethylglutaryl-CoA → 2 NAD + CoA + Mevalonic acid | cytosol | 1.1.1.88 | SGO_0243 | -
ATP:(R)-mevalonate 5-phosphotransferase | ATP + Mevalonic acid → ADP + H+ + 5-phosphomevalonate | cytosol | 2.7.1.36 | SGO_0239 | -
ATP:(R)-5-phosphomevalonate phosphotransferase | ATP + H+ + 5-phosphomevalonate → ADP + 5-diphosphomevalonate | cytosol | 2.7.4.2 | SGO_0241 | -
ATP:(R)-5-diphosphomevalonate carboxy-lyase (dehydrating) | ATP + 5-diphosphomevalonate → ADP + Phosphate + CO2 + Isopentenyldiphosphate | cytosol | 4.1.1.33 | SGO_0240 | -
Isopentenyl-diphosphate delta3-delta2-isomerase | Isopentenyldiphosphate ⇌ Dimethylallyl diphosphate | cytosol | 5.3.3.2 | SGO_0242 | -
Dimethylallyl-diphosphate:isopentenyl-diphosphate | Isopentenyldiphosphate + Dimethylallyl diphosphate → PPi + H+ + Geranyldiphosphate | cytosol | 2.5.1.1 | SGO_0695 | -
Geranyl-diphosphate:isopentenyl-diphosphate geranyltrans-transferase | Isopentenyldiphosphate + Geranyldiphosphate → PPi + H+ + Farnesyldiphosphate | cytosol | 2.5.1.10 | SGO_0695 | -
trans,trans-Farnesyl-diphosphate:isopentenyl-diphosphate | Isopentenyldiphosphate + Farnesyldiphosphate → PPi + H+ + Geranylgeranyl diphosphate | cytosol | 2.5.1.29 | SGO_0695 | -
di-trans,poly-cis-Decaprenyl-diphosphate:isopentenyl-diphosphate | 8 Isopentenyldiphosphate + Farnesyldiphosphate → 8 PPi + 8 H+ + Bactoprenyl diphosphate | cytosol | 2.5.1.31 | SGO_1854 | -

Genes: SGO_0240, SGO_0242, SGO_0695, SGO_0243, SGO_0239, SGO_0241, SGO_1854